Glycine, serine and threonine metabolism in an organism or community that the file does not name
Subsystem of 1496.3138.PATRIC.KEGGprot.bhi (csbl/cdifficile_diet_interactions), a genome-scale metabolic model of an organism or community that the file does not name. It holds 21 reactions and 33 genes.
The model file names no subsystems; reactions are grouped by the subsystem or pathway that their identifiers have in BiGG, VMH, KEGG or MetaCyc, so a group may be only a fragment of its pathway.
The model names genes by KEGG entries, such as cdf:CD630_13220. These are probably homologs, not this organism's own genes.

1. Aspartate Kinase, EC 2.7.2.4
   ATP + L-Aspartate <-> ADP + 4-Phospho-L-aspartate  (cytosol)
   Genes: cdf:CD630_13220 or cdf:CD630_20540

2. Aspartate-Semialdehyde Dehydrogenase, EC 1.2.1.11
   NADPH + H+ + 4-Phospho-L-aspartate <-> NADP + Phosphate + L-Aspartate4-semialdehyde  (cytosol)
   Genes: kci:CKCE_0405 or cdf:CD630_32240

3. Homoserine Dehydrogenase, EC 1.1.1.3
   NAD + L-Homoserine <-> L-Aspartate4-semialdehyde + NADH + H+  (cytosol)
   Genes: cfu:CFU_2457 or cdf:CD630_15800 or cdf:CD630_11660

4. Homoserine Dehydrogenase, EC 1.1.1.3
   NADP + L-Homoserine <-> NADPH + H+ + L-Aspartate4-semialdehyde  (cytosol)
   Genes: cfu:CFU_2457 or cdf:CD630_15800 or cdf:CD630_11660

5. L-2,4-diaminobutyrate:2-oxoglutarate 4-aminotransferase, EC 2.6.1.-, 2.6.1.76
   L-Glutamate + L-Aspartate4-semialdehyde <-> L-2,4-Diaminobutyrate + 2-Oxoglutarate  (cytosol)
   Genes: pbh:AAW51_2718 or masy:DPH57_09155

6. Glycine Transaminase, EC 2.6.1.4, 2.6.1.44
   Glyoxalate + L-Glutamate <-> 2-Oxoglutarate + Glycine  (cytosol)
   Genes: pcl:Pcal_1612 or cex:CSE_12940

7. 5,10-Methylenetetrahydrofolate:glycine hydroxymethyltransferase, EC 2.1.2.1
   L-Serine + Tetrahydrofolate <-> 5-10-Methylenetetrahydrofolate + H2O + Glycine  (cytosol)
   Genes: cdf:CD630_28340 or cdf:CD630_27260

8. Serine--Glyoxylate Aminotransferase, EC 2.6.1.45
   Glyoxalate + L-Serine <-> Hydroxypyruvate + Glycine  (cytosol)
   Genes: pcl:Pcal_1612 or cex:CSE_12940

9. Rxn0-5234.M.Chlamyexp.L-Allo-Threonine, EC 4.1.2.48, 4.1.2.49, 4.1.2.5
   L-Allothreonine <-> Glycine + Acetaldehyde  (cytosol)
   Genes: cdc:CD196_2431

10. Threonine Aldolase, EC 4.1.2.5
   L-Threonine <-> Glycine + Acetaldehyde  (cytosol)
   Genes: cdc:CD196_2431

11. Serine--Pyruvate Aminotransferase, EC 2.6.1.51
   Pyruvate + L-Serine <-> L-Alanine + Hydroxypyruvate  (cytosol)
   Genes: pcl:Pcal_1612 or cex:CSE_12940

12. S-Aminomethyldihydrolipoylprotein:(6S)-Tetrahydrofolate Aminomethyltransferase (Ammonia-Forming), EC 2.1.2.10
   S-Aminomethyldihydrolipoylprotein + Tetrahydrofolate <-> Dihydrolipolprotein + NH3 + 5-10-Methylenetetrahydrofolate  (cytosol)
   Genes: dsl:Dacsa_3563

13. Phosphoglycerate Dehydrogenase, EC 1.1.1.95
   3-Phosphoglycerate + NAD <-> 3-Phosphonooxypyruvate + NADH + H+  (cytosol)
   Genes: cdf:CD630_09950 or lku:APS55_04210

14. ATP:L-homoserine O-phosphotransferase, EC 2.7.1.39
   L-Homoserine + ATP -> O-Phospho-L-homoserine + ADP + H+  (cytosol)
   Genes: cdf:CD630_21190 or hsw:Hsw_PA0101

15. O-Phospho-L-homoserine phospho-lyase (adding water), EC 4.2.3.1, 4.2.99.2
   H2O + O-Phospho-L-homoserine -> Phosphate + L-Threonine  (cytosol)
   Genes: pko:PKOR_19500 or cdf:CD630_21180

16. L-Threonine:NAD+ oxidoreductase, EC 1.1.1.103
   NAD + L-Threonine <-> L-2-Amino-acetoacetate + NADH + H+  (cytosol)
   Genes: fek:C1H87_02770

17. L-O-Phosphoserine phosphohydrolase, EC 3.1.3.3
   phosphoserine + H2O -> Phosphate + L-Serine  (cytosol)
   Genes: fpl:Ferp_0598 or pdc:CDIF630_02014

18. L-Serine Ammonia-Lyase, EC 4.2.1.13, 4.3.1.17, 4.3.1.19
   L-Serine -> NH3 + Pyruvate  (cytosol)
   Genes: cdf:CD630_32220 or cdf:CD630_25140

19. D-Serine Ammonia-Lyase, EC 4.3.1.18
   D-Serine -> NH3 + Pyruvate  (cytosol)
   Genes: ppr:PBPRA1270

20. R09800, EC 3.5.4.44
   Ectoine + H2O <-> (2S)-2-acetamido-4-aminobutanoate  (cytosol)
   Genes: bco:Bcell_3360 or keb:GXN75_13265 or bkw:BkAM31D_11445 or amt:Amet_1194

21. Creatine amidinohydrolase, EC 3.5.3.3
   Creatine + H2O -> Sarcosine + Urea  (cytosol)
   Genes: apm:HIMB5_00002710 or cfn:CFAL_02435